Cardiolipin Biosynthesis CL(22:6(4Z,7Z,10Z,13Z,16Z,19Z)/18:0/22:6(4Z,7Z,10Z,13Z,16Z,19Z)/18:1(11Z)) (SMP0095646, PW096667)

Organism: Rattus norvegicus
Category: Metabolic

Description
Cardiolipin (CL) is an important component of the inner mitochondrial membrane where it constitutes about 20% of the total lipid composition. It is essential for the optimal function of numerous enzymes that are involved in mitochondrial energy metabolism (Wikipedia). Cardiolipin biosynthesis occurs mainly in the mitochondria, but there also exists an alternative synthesis route for CDP-diacylglycerol that takes place in the endoplasmic reticulum. This second route may supplement this pathway. All membrane-localized enzymes are coloured dark green in the image. First, dihydroxyacetone phosphate (or glycerone phosphate) from glycolysis is used by the cytosolic enzyme glycerol-3-phosphate dehydrogenase [NAD(+)] to synthesize sn-glycerol 3-phosphate. Second, the mitochondrial outer membrane enzyme glycerol-3-phosphate acyltransferase esterifies an acyl-group to the sn-1 position of sn-glycerol 3-phosphate to form 1-acyl-sn-glycerol 3-phosphate (lysophosphatidic acid or LPA). Third, the enzyme 1-acyl-sn-glycerol-3-phosphate acyltransferase converts LPA into phosphatidic acid (PA or 1,2-diacyl-sn-glycerol 3-phosphate) by esterifying an acyl-group to the sn-2 position of the glycerol backbone. PA is then transferred to the inner mitochondrial membrane to continue cardiolipin synthesis. Fourth, magnesium-dependent phosphatidate cytidylyltransferase catalyzes the conversion of PA into CDP-diacylglycerol. Fifth, CDP-diacylglycerol--glycerol-3-phosphate 3-phosphatidyltransferase synthesizes phosphatidylglycerophosphate (PGP). Sixth, phosphatidylglycerophosphatase and protein-tyrosine phosphatase dephosphorylates PGP to form phosphatidylglycerol (PG). Last, cardiolipin synthase catalyzes the synthesis of cardiolipin by transferring a phosphatidyl group from a second CDP-diacylglycerol to PG. It requires a divalent metal cation cofactor.

Reactions and transport
1. NADH + Dihydroxyacetone phosphate + Hydrogen Ion => NAD + Glycerol 3-phosphate; enzyme: Glycerol-3-phosphate dehydrogenase [NAD(+)], cytoplasmic (Gpd1l)
2. Docosahexaenoyl-CoA + Glycerol 3-phosphate => Coenzyme A + LPA(22:6(4Z,7Z,10Z,13Z,16Z,19Z)/0:0); enzyme: Glycerol-3-phosphate acyltransferase 2, mitochondrial (Gpat2)
3. Stearoyl-CoA + LPA(22:6(4Z,7Z,10Z,13Z,16Z,19Z)/0:0) => Coenzyme A + PA(22:6(4Z,7Z,10Z,13Z,16Z,19Z)/18:0); enzyme: 1-acylglycerol-3-phosphate O-acyltransferase 1
4. Transport: PA(22:6(4Z,7Z,10Z,13Z,16Z,19Z)/18:0) [Mitochondrial Outer Membrane] => PA(22:6(4Z,7Z,10Z,13Z,16Z,19Z)/18:0) [Mitochondrial Inner Membrane]
5. Cytidine triphosphate + PA(22:6(4Z,7Z,10Z,13Z,16Z,19Z)/18:0) => Pyrophosphate + CDP-DG(22:6(4Z,7Z,10Z,13Z,16Z,19Z)/18:0); enzyme: Phosphatidate cytidylyltransferase (Cds2); EC 2.7.7.41
6. Glycerol 3-phosphate + CDP-DG(22:6(4Z,7Z,10Z,13Z,16Z,19Z)/18:0) => Cytidine monophosphate + PGP(22:6(4Z,7Z,10Z,13Z,16Z,19Z)/18:0); enzyme: CDP-diacylglycerol--glycerol-3-phosphate 3-phosphatidyltransferase (Pgs1); EC 2.7.8.5
7. Water + PGP(22:6(4Z,7Z,10Z,13Z,16Z,19Z)/18:0) => PG(22:6(4Z,7Z,10Z,13Z,16Z,19Z)/18:0) + Phosphate; enzyme: Phosphatidylglycerophosphatase and protein-tyrosine phosphatase 1 (Ptpmt1)
8. PG(22:6(4Z,7Z,10Z,13Z,16Z,19Z)/18:0) + CDP-DG(22:6(4Z,7Z,10Z,13Z,16Z,19Z)/18:1(11Z)) => Cytidine monophosphate + CL(22:6(4Z,7Z,10Z,13Z,16Z,19Z)/18:0/22:6(4Z,7Z,10Z,13Z,16Z,19Z)/18:1(11Z)); enzyme: Cardiolipin synthase (CMP-forming) (Crls1)

Linked pathways
Glycolysis via Dihydroxyacetone phosphate

Proteins
Phosphatidate cytidylyltransferase (Cds2, G3V8W2); Phosphatidylglycerophosphatase and protein-tyrosine phosphatase 1 (Ptpmt1, G3V7B6); CDP-diacylglycerol--glycerol-3-phosphate 3-phosphatidyltransferase (Pgs1, D4A5W8); Cardiolipin synthase (CMP-forming) (Crls1, Q5U2V5); Glycerol-3-phosphate dehydrogenase [NAD(+)] (Gpd1l, D3ZAP9); Glycerol-3-phosphate acyltransferase 2, mitochondrial (Gpat2, D3ZI76); 1-acylglycerol-3-phosphate O-acyltransferase 1

Metabolites
CDP-DG(22:6(4Z,7Z,10Z,13Z,16Z,19Z)/18:0); CDP-DG(22:6(4Z,7Z,10Z,13Z,16Z,19Z)/18:1(11Z)); CL(22:6(4Z,7Z,10Z,13Z,16Z,19Z)/18:0/22:6(4Z,7Z,10Z,13Z,16Z,19Z)/18:1(11Z)); Coenzyme A; Cytidine monophosphate; Cytidine triphosphate; Dihydroxyacetone phosphate; Docosahexaenoyl-CoA; Glycerol 3-phosphate; Hydrogen Ion; LPA(22:6(4Z,7Z,10Z,13Z,16Z,19Z)/0:0); NAD; NADH; PA(22:6(4Z,7Z,10Z,13Z,16Z,19Z)/18:0); PG(22:6(4Z,7Z,10Z,13Z,16Z,19Z)/18:0); PGP(22:6(4Z,7Z,10Z,13Z,16Z,19Z)/18:0); Phosphate; Pyrophosphate; Stearoyl-CoA; Water